# Cardiolipin Biosynthesis CL(18:1(9Z)/20:2(11Z,14Z)/16:1(9Z)/18:2(9Z,12Z)) (SMP0215174, PW216867)

Organism: Homo sapiens
Category: Metabolite Pathway / Metabolic

## Summary
Cardiolipin (CL) is an important component of the inner mitochondrial membrane where it constitutes about 20% of the total lipid composition. It is essential for the optimal function of numerous enzymes that are involved in mitochondrial energy metabolism (Wikipedia). Cardiolipin biosynthesis occurs mainly in the mitochondria, but there also exists an alternative synthesis route for CDP-diacylglycerol that takes place in the endoplasmic reticulum. This second route may supplement this pathway. All membrane-localized enzymes are coloured dark green in the image. First, dihydroxyacetone phosphate (or glycerone phosphate) from glycolysis is used by the cytosolic enzyme glycerol-3-phosphate dehydrogenase [NAD(+)] to synthesize sn-glycerol 3-phosphate. Second, the mitochondrial outer membrane enzyme glycerol-3-phosphate acyltransferase esterifies an acyl-group to the sn-1 position of sn-glycerol 3-phosphate to form 1-acyl-sn-glycerol 3-phosphate (lysophosphatidic acid or LPA). Third, the enzyme 1-acyl-sn-glycerol-3-phosphate acyltransferase converts LPA into phosphatidic acid (PA or 1,2-diacyl-sn-glycerol 3-phosphate) by esterifying an acyl-group to the sn-2 position of the glycerol backbone. PA is then transferred to the inner mitochondrial membrane to continue cardiolipin synthesis. Fourth, magnesium-dependent phosphatidate cytidylyltransferase catalyzes the conversion of PA into CDP-diacylglycerol. Fifth, CDP-diacylglycerol--glycerol-3-phosphate 3-phosphatidyltransferase synthesizes phosphatidylglycerophosphate (PGP). Sixth, phosphatidylglycerophosphatase and protein-tyrosine phosphatase dephosphorylates PGP to form phosphatidylglycerol (PG). Last, cardiolipin synthase catalyzes the synthesis of cardiolipin by transferring a phosphatidyl group from a second CDP-diacylglycerol to PG. It requires a divalent metal cation cofactor.

## Proteins
Glycerol-3-phosphate dehydrogenase [NAD(+)], cytoplasmic (GPD1, P21695); 1-Acyl-sn-glycerol-3-phosphate acyltransferase epsilon (AGPAT5, Q9NUQ2); Phosphatidate cytidylyltransferase 2 (CDS2, O95674); CDP-diacylglycerol--glycerol-3-phosphate 3-phosphatidyltransferase, mitochondrial (PGS1, Q32NB8); Phosphatidylglycerophosphatase and protein-tyrosine phosphatase 1 (PTPMT1, Q8WUK0); Cardiolipin synthase (CRLS1, Q9UJA2); Glycerol-3-phosphate acyltransferase

## Genes in the diagram
GPAM

## Metabolites
CDP-DG(16:1(9Z)/18:2(9Z,12Z)); Coenzyme A; Cytidine monophosphate; Cytidine triphosphate; Dihydroxyacetone phosphate; Eicosadienoyl-CoA; Glycerol 3-phosphate; Hydrogen Ion; LysoPA(18:1(9Z)/0:0); NAD; NADH; Oleoyl-CoA; PA(18:1(9Z)/20:2(11Z,14Z)); PG(16:0/16:0); Phosphate; Pyrophosphate; Water

## Reactions among these elements
1. Dihydroxyacetone phosphate + NADH => Glycerol 3-phosphate + NAD; enzyme: Glycerol-3-phosphate dehydrogenase [NAD(+)], cytoplasmic (GPD1)
2. Oleoyl-CoA + Glycerol 3-phosphate => Coenzyme A + LysoPA(18:1(9Z)/0:0); enzyme: Glycerol-3-phosphate acyltransferase (GPAM), glycerol-3-phosphate acyltransferase
3. LysoPA(18:1(9Z)/0:0) + Eicosadienoyl-CoA => Coenzyme A + PA(18:1(9Z)/20:2(11Z,14Z)); enzyme: 1-Acyl-sn-glycerol-3-phosphate acyltransferase epsilon

## References
PMID 16678169, PMID 21173190, PMID 22409430, PMID 18238778, PMID 24549054, PMID 7772607, PMID 14702039, PMID 17974005